Bile acid synthesis in Homo sapiens
Subsystem of Aedes_orthofinder_Recon3D (natJimenez/eukaryo_methods), a genome-scale metabolic model of Homo sapiens. It holds 20 reactions and 15 genes.
The model file names no subsystems; reactions are grouped by the subsystem or pathway that their identifiers have in BiGG, VMH, KEGG or MetaCyc, so a group may be only a fragment of its pathway.

1. Cholest-5-ene-3beta,7alpha-diol:NAD+ 3-oxidoreductase Bile acid biosynthesis EC:1.1.1.181
   NADP+ + 25-Hydroxycholesterol ⇌ H+ + NADPH + 7alpha-Hydroxycholest-4-en-3-one  (endoplasmic reticulum)
   Genes: 5566270

2. (24R,25R)-3alpha,7alpha,12alpha,24-tetrahydroxy-5beta-cholestanoyl- CoA hydro-lyase Bile acid biosynthesis EC:4.2.1.107
   3alpha,7alpha,12alpha-Trihydroxy-5beta-cholest-24-enoyl-CoA + H2O → 3alpha,7alpha,12alpha,24-Tetrahydroxy-5beta-cholestanoyl-CoA  (peroxisome/glyoxysome)
   Genes: 5568633

3. Hydroxysteroid (17-beta) dehydrogenase 4 Bile acid biosynthesis EC:1.1.1.35
   3alpha,7alpha,12alpha,24-Tetrahydroxy-5beta-cholestanoyl-CoA + NAD+ → 3alpha,7alpha,12alpha-Trihydroxy-5beta-24-oxocholestanoyl-CoA + H+ + NADH  (peroxisome/glyoxysome)
   Genes: 5568633

4. Aldehyde Dehydrogenase (NAD+)
   2 H+ + NADH + 3alpha,7alpha,12alpha-Trihydroxy-5beta-cholestanoate → 3alpha,7alpha,12alpha-trihydroxy-5beta-cholestan-27-al + H2O + NAD+  (mitochondria)
   Genes: (5571397) or (5575285 and 110678056)

5. Cholest-5-Ene-3Beta, 7Alpha-Diol 3Beta-Dehydrogenase
   NAD+ + 7-alpha,24(S)-Dihydroxycholesterol → 7Alpha,24-Dihydroxycholest-4-En-3-One + H+ + NADH  (cytosol)
   Genes: 5566270

6. 3Beta-Hydroxy-Delta5-Steroid Dehydrogenase
   20alpha-hydroxy cholesterol + NAD+ → H+ + NADH + 7alpha-Hydroxycholest-4-en-3-one  (endoplasmic reticulum)
   Genes: (5566270) or (5566270)

7. Propanoyl Coenzyme A C-Acyltransferase
   3alpha,7alpha,12alpha-Trihydroxy-5beta-24-oxocholestanoyl-CoA + CoA → Choloyl-CoA(4-) + Propanoyl-CoA  (mitochondria)
   Genes: 5575668

8. Alpha-Methylacyl Coenzyme A Racemase
   3alpha,7alpha,12alpha-Trihydroxy-5beta-cholestanoyl-CoA → 3alpha,7alpha,12alpha-Trihydroxy-5beta-cholestanoyl-CoA(S)  (mitochondria)
   Genes: 5577547

9. Acyl Coenzyme A Oxidase
   3alpha,7alpha,12alpha-Trihydroxy-5beta-cholestanoyl-CoA(S) + O2 → 3alpha,7alpha,12alpha-Trihydroxy-5beta-cholest-24-enoyl-CoA + Hydrogen peroxide  (mitochondria)
   Genes: (5571144 and 5575181) or (5570810)

10. Aldehyde Dehydrogenase (NAD+)
   2 H+ + NADH + 3alpha,7alpha,12alpha-Trihydroxy-5beta-cholestanoate ⇌ 3alpha,7alpha,12alpha-trihydroxy-5beta-cholestan-27-al + H2O + NAD+  (cytosol)
   Genes: 5575933 and 5575931

11. Steroid Delta-Isomerase
   20alpha-hydroxy cholesterol + NAD+ ⇌ H+ + NADH + 7alpha-Hydroxycholest-4-en-3-one  (mitochondria)
   Genes: (5566270) or (5566270)

12. Alpha-Methylacyl Coenzyme A Racemase
   25(R)Tetrahca Coenzyme A → 3alpha,7alpha,12alpha,24-Tetrahydroxy-5beta-cholestanoyl-CoA  (peroxisome/glyoxysome)
   Genes: 5577547

13. Alpha-Methylacyl Coenzyme A Racemase
   3,7,24Thca Coenzyme A → 3alpha,7alpha,24-Trihydroxy-5beta-cholestanoyl-CoA  (peroxisome/glyoxysome)
   Genes: 5577547

14. Hydroxysteroid (17-Beta) Dehydrogenase 4
   2 H+ + 2 NADPH + O2 + 3alpha,7alpha,24-Trihydroxy-5beta-cholestanoyl-CoA → 3alpha,7alpha-Dihydroxy-5beta-cholest-24-enoyl-CoA + 3 H2O + 2 NADP+  (peroxisome/glyoxysome)
   Genes: 5568633

15. Peroxisomal Thiolase 2
   3 CO2 + 8 CoA + 7 3alpha,7alpha-Dihydroxy-5beta-cholest-24-enoyl-CoA + 2 H2O → 7 Chenodeoxyglycocholoyl-CoA + 8 Propanoyl-CoA  (peroxisome/glyoxysome)
   Genes: 5575668

16. Propanoyl Coenzyme A:Acetyl Coenzyme A C-Acyltransferase Bile Acid Biosynthesis
   Chenodeoxycholoyl coenzyme a + 4 H+ + Propanoyl-CoA → CoA + 3alpha,7alpha-Dihydroxy-5beta-cholestanoyl-CoA + H2O  (peroxisome/glyoxysome)
   Genes: 5574197 and 5573712

17. 3Alpha, 7Alpha, 12Alpha-Trihydroxy-5Beta-Cholest-24-Enoyl Coenzyme A Hydratase
   3alpha,7alpha-Dihydroxy-5beta-cholest-24-enoyl-CoA + H2O → 3alpha,7alpha,24-Trihydroxy-5beta-cholestanoyl-CoA  (peroxisome/glyoxysome)
   Genes: 5568633

18. Cholest-5-Ene-3Beta, 7Alpha-Diol 3Beta-Dehydrogenase
   NAD+ + 7-alpha,27-Dihydroxycholesterol → 7Alpha,26-Dihydroxycholest-4-En-3-One + H+ + NADH  (cytosol)
   Genes: 5566270

19. Alcohol dehydrogenase Bile acid biosynthesis EC:1.1.1.1
   NAD+ + 3alpha,7alpha,26-Trihydroxy-5beta-cholestane ⇌ H+ + NADH + 3alpha,7alpha-Dihydroxy-5beta-cholestan-26-al  (cytosol)
   Genes: 5568019

20. 3Alpha, 7Alpha-Dihydroxy-5Beta-Cholestan-26-Al:NAD+ Oxidoreductase Bile Acid Biosynthesis
   H2O + NAD+ + 3alpha,7alpha-Dihydroxy-5beta-cholestan-26-al ⇌ 3alpha,7alpha-Dihydroxy-5beta-cholestanate + 2 H+ + NADH  (cytosol)
   Genes: (5571397) or (5575285 and 110678056)